bin_5_unicycler (gzampieri/coco_paper): Methylglyoxal Metabolism
Organism: an organism or community that the file does not name
3 reactions and 1 gene.
The model file names no subsystems; reactions are grouped by the subsystem or pathway that their identifiers have in BiGG, VMH, KEGG or MetaCyc, so a group may be only a fragment of its pathway.

1. Methylglyoxal synthase (MGSA), EC 4.2.3.3
   Dihydroxyacetone phosphate => Methylglyoxal + Phosphate  (cytosol)
   Genes: none (spontaneous)

2. Lactoylglutathione lyase (LGTHL), EC 4.4.1.5
   Reduced glutathione + Methylglyoxal => (R)-S-Lactoylglutathione  (cytosol)

3. Hydroxyacylglutathione hydrolase (GLYOX), EC 3.1.2.6
   H2O + (R)-S-Lactoylglutathione => Reduced glutathione + H+ + D-Lactate  (cytosol)
   Genes: bin_5_unicycler__1_62